One subsystem of Skeletal Muscle ['T1(81405)'] (ACabbia/tissueModels-distance), a genome-scale metabolic model of an organism or community that the file does not name: 22 reactions and 13 genes.
The model file names no subsystems; reactions are grouped by the subsystem or pathway that their identifiers have in BiGG, VMH, KEGG or MetaCyc, so a group may be only a fragment of its pathway.

- H+ + NADPH(4-) + 7alpha,12alpha-dihydroxycholest-4-en-3-one => NADP(3-) + 7alpha,12alpha-dihydroxy-5beta-cholestan-3-one in the cytoplasm. aldo-keto reductase family 1, member D1 (delta 4-3-ketosteroid-5-beta-reductase) (EC 1.3.99.6), encoded by HGNC:388.
- H+ + NADH(2-) + 7alpha,12alpha-dihydroxy-5beta-cholestan-3-one => NAD(1-) + 5beta-cholestane-3alpha,7alpha,12alpha-triol in the cytoplasm. aldo-keto reductase family 1, member C4 (chlordecone reductase; 3-alpha hydroxysteroid dehydrogenase, type I; dihydrodiol dehydrogenase 4) (EC 1.1.1.50), encoded by HGNC:387.
- 3alpha,7alpha-dihydroxy-5beta-cholestan-26-oyl-CoA + 0.5 dioxygen => 3alpha,7alpha-dihydroxy-5beta-cholest-24-enoyl-CoA + H2O in the peroxisome. alpha-methylacyl-CoA racemase (reductase), encoded by HGNC:451.
- 3alpha,7alpha-dihydroxy-5beta-cholest-24-enoyl-CoA + H2O + NADP(3-) => 3alpha,7alpha-dihydroxy-24-oxo-5beta-cholestan-26-oyl-CoA + H+ + NADPH(4-) in the peroxisome. hydroxysteroid (17-beta) dehydrogenase 4, encoded by HGNC:5213.
- coenzyme A(4-) + 3alpha,7alpha-dihydroxy-24-oxo-5beta-cholestan-26-oyl-CoA => chenodeoxycholoyl-CoA + propionyl-CoA(4-) in the peroxisome. peroxisomal thiolase 2, encoded by HGNC:10606.
- 3alpha,7alpha,12alpha-trihydroxy-5beta-cholest-24-en-26-oyl-CoA + H+ + NADPH(4-) + dioxygen => 3alpha,7alpha,12alpha-trihydroxy-24-oxo-5beta-cholestan-26-oyl-CoA(4-) + H2O + NADP(3-) in the peroxisome. hydroxysteroid (17-beta) dehydrogenase 4, encoded by HGNC:5213.
- 3alpha,7alpha,12alpha-trihydroxy-24-oxo-5beta-cholestan-26-oyl-CoA(4-) + coenzyme A(4-) => choloyl-CoA(4-) + propionyl-CoA(4-) in the peroxisome. peroxisomal thiolase 2 (EC 2.3.1.176), encoded by HGNC:10606.
- choloyl-CoA(4-) + glycine => coenzyme A(4-) + glycocholate in the peroxisome. bile acid Coenzyme A: amino acid N-acyltransferase (EC 2.3.1.65), encoded by HGNC:932.
- ATP(4-) + coenzyme A(4-) + 3alpha,7alpha,12alpha-trihydroxy-5beta-cholestan-26-oic acid => AMP(2-) + (25R)-3alpha,7alpha,12alpha-trihydroxy-5beta-cholestan-26-oyl-CoA(4-) + diphosphate(3-) in the peroxisome. Very-long-chain-fatty-acid-CoA ligase (EC 6.2.1.7), encoded by HGNC:10996.
- choloyl-CoA(4-) + taurine => coenzyme A(4-) + taurocholate in the peroxisome. bile acid Coenzyme A: amino acid N-acyltransferase (EC 2.3.1.65), encoded by HGNC:932.
- ATP(4-) + coenzyme A(4-) + 3alpha,7alpha-dihydroxy-5beta-cholestan-26-oic acid => AMP(2-) + 3alpha,7alpha-dihydroxy-5beta-cholestan-26-oyl-CoA + diphosphate(3-) in the endoplasmic reticulum. Very-long-chain-fatty-acid-CoA ligase (EC 6.2.1.7), encoded by HGNC:10996 or HGNC:10999.
- ATP(4-) + coenzyme A(4-) + 3alpha,7alpha,12alpha-trihydroxy-5beta-cholestan-26-oic acid => AMP(2-) + (25R)-3alpha,7alpha,12alpha-trihydroxy-5beta-cholestan-26-oyl-CoA(4-) + diphosphate(3-) in the endoplasmic reticulum. Very-long-chain-fatty-acid-CoA ligase (EC 6.2.1.7), encoded by HGNC:10996.
- 20-hydroxycholesterol + NADP(3-) => H+ + NADPH(4-) + 7alpha-hydroxycholest-4-en-3-one in the endoplasmic reticulum. hydroxy-delta-5-steroid dehydrogenase, 3 beta- and steroid delta-isomerase 7 (EC 1.1.1.181), encoded by HGNC:18324.
- H+ + NADPH(4-) + dioxygen + 26-hydroxycholesterol => H2O + NADP(3-) + 7alpha,26-dihydroxycholesterol in the endoplasmic reticulum. oxysterol 7alpha-hydroxylase (EC 1.14.13.17), encoded by HGNC:2596 and HGNC:9208.
- H+ + NADH(2-) + dioxygen + 7alpha-hydroxycholest-4-en-3-one => H2O + NAD(1-) + 7alpha,12alpha-dihydroxycholest-4-en-3-one in the endoplasmic reticulum. sterol 12-alpha-hydroxylase (nadh), encoded by HGNC:2653.
- H+ + NADPH(4-) + dioxygen + 5beta-cholestane-3alpha,7alpha,12alpha-triol => H2O + NADP(3-) + 5beta-cholestane-3alpha,7alpha,12alpha,26-tetrol in the mitochondrion. 5-beta-cholestane-3-alpha,7-alpha,12-alpha-triol 27-hydroxylase (EC 1.14.13.15), encoded by HGNC:2605.
- NADP(3-) + 5beta-cholestane-3alpha,7alpha,12alpha,26-tetrol => H+ + NADPH(4-) + 3alpha,7alpha,12alpha-trihydroxy-5beta-cholestan-26-al in the mitochondrion. 5-beta-cholestane-3-alpha,7-alpha,12-alpha-triol 27-hydroxylase, encoded by HGNC:2605.
- NADPH(4-) + dioxygen + 3alpha,7alpha,12alpha-trihydroxy-5beta-cholestan-26-al => H2O + NADP(3-) + 3alpha,7alpha,12alpha-trihydroxy-5beta-cholestan-26-oic acid in the mitochondrion. 5-beta-cholestane-3-alpha,7-alpha,12-alpha-triol 27-hydroxylase (EC 1.14.13.15), encoded by HGNC:2605.
- H+ + NADPH(4-) + dioxygen + 5beta-cholestane-3alpha,7alpha-diol => H2O + NADP(3-) + 5beta-cholestane-3alpha,7alpha,26-triol in the mitochondrion. 5-beta-cytochrome P450, family 27, subfamily A, polypeptide 1 (EC 1.14.13.15), encoded by HGNC:2605.
- H+ + NADPH(4-) + dioxygen + 5beta-cholestane-3alpha,7alpha,26-triol => 2 H2O + NADP(3-) + 3alpha,7alpha-dihydroxy-5beta-cholestan-26-al in the mitochondrion. 5-beta-cytochrome P450, family 27, subfamily A, polypeptide 1, encoded by HGNC:2605.
- NADPH(4-) + dioxygen + 3alpha,7alpha-dihydroxy-5beta-cholestan-26-al => 3alpha,7alpha-dihydroxy-5beta-cholestan-26-oic acid + H2O + NADP(3-) in the mitochondrion. Cytochrome P450 27 (EC 1.14.13.15), encoded by HGNC:2605.
- cholesterol + H+ + NADPH(4-) + dioxygen => H2O + NADP(3-) + 26-hydroxycholesterol in the mitochondrion. Cytochrome P450 27 (EC 1.14.13.15), encoded by HGNC:2605.

Genes: HGNC:387, HGNC:388, HGNC:451, HGNC:932, HGNC:5213, HGNC:18324, HGNC:2605, HGNC:2596, HGNC:9208, HGNC:2653, HGNC:10606, HGNC:10996, HGNC:10999

Subsystem: Bile Acid Biosynthesis